Sterol Metabolism in an organism or community that the file does not name
Subsystem of Model Exported from COBRA Toolbox (qLSLab/integrate), a genome-scale metabolic model of an organism or community that the file does not name. It holds 3 reactions and 4 genes.
The model file names no subsystems; reactions are grouped by the subsystem or pathway that their identifiers have in BiGG, VMH, KEGG or MetaCyc, so a group may be only a fragment of its pathway.

- S Squalene 2 3 epoxide -> Lanosterol in the cytoplasm. Lanosterol synthase (EC 5.4.99.7), encoded by HGNC:6708.
- NADc + 4-Methylzymosterol-intermediate-1 -> NADHc + CO2c + Hc + 3 keto 4 methylzymosterol in the cytoplasm. C 3 sterol dehydrogenase  4 methylzymosterol (EC 5.3.3.1), encoded by HGNC:13398.
- Hc + NADPHc + 4,4-dimethylcholesta-8-14-24-trienol -> NADPc + 4,4-dimethylzymosterol in the cytoplasm. C 14 sterol reductase, encoded by HGNC:6518 or HGNC:11863.

Genes: HGNC:6708, HGNC:6518, HGNC:11863, HGNC:13398